Pathway: Sulfoquinovose metabolism - Picosynechococcus sp. PCC 73109
KEGG pathway syv00566
Organism: Picosynechococcus sp. PCC 73109 (Prokaryotes > Bacteria > Cyanobacteriota > Picosynechococcus)
Genes are placed on KEGG's reference pathway by orthology. The organism may not use every step.
Only part of this genome's gene assignments is listed here.

## Sulfoquinovosyldiacylglycerol (SQDG) biosynthesis, glucose-1P => SQDG (module M01048, partly present)
1) D-Glucose 1-phosphate => UDP-glucose. UTP + D-Glucose 1-phosphate <=> Diphosphate + UDP-glucose (R00289, EC 2.7.7.9). Catalysed by UTP---glucose-1-phosphate uridylyltransferase: AWQ23_07125.
2) UDP-glucose => UDP-6-sulfoquinovose. UDP-glucose + Sulfite <=> UDP-6-sulfoquinovose + H2O (R05775, EC 3.13.1.1). Catalysed by UDP-sulfoquinovose synthase: AWQ23_04400.
3) UDP-6-sulfoquinovose + 1,2-Diacyl-sn-glycerol => Sulfoquinovosyldiacylglycerol. Reaction R06867.

## Further reactions
  (2R)-3-Sulfolactate <=> 3-Sulfopyruvate. (2R)-3-Sulfolactate + NAD+ <=> 3-Sulfopyruvate + NADH + H+ (R07136, EC 1.1.1.37). Catalysed by malate dehydrogenase: AWQ23_10485.
